filtered-Reactions.tbl (DriesClose/Validation-PaRMMoSaHN): inosine-5'-phosphate biosynthesis III
Organism: an organism or community that the file does not name
3 reactions and 1 gene.

1. N6-(1,2-dicarboxyethyl)AMP AMP-lyase (fumarate-forming) (rxn00800_c0), EC 4.3.2.2
   Adenylosuccinate <-> AMP + Fumarate  (cytosol)
   KEGG R01083; MetaNetX MNXR95493

2. 1-(5'-Phosphoribosyl)-5-amino-4-(N-succinocarboxamide)-imidazole AMP-lyase (rxn03136_c0), EC 4.3.2.2
   SAICAR <-> H+ + Fumarate + AICAR  (cytosol)
   MetaNetX MNXR95494

3. 1-(5-Phosphoribosyl)-5-amino-4-carboxyimidazole:L-aspartate ligase (ADP-forming) (rxn03147_c0), EC 6.3.2.6
   ATP + L-Aspartate + 5'-Phosphoribosyl-4-carboxy-5-aminoimidazole -> H+ + ADP + Phosphate + SAICAR  (cytosol)
   Genes: BPNJPA_05915
   MetaNetX MNXR103158